Evidenced-Zma-Model_SEED_model (cropsinsilico/tissue-specific-FBA-models): Glycerolipid metabolism
Organism: Zea mays
3 reactions and 1 gene.
The model file names no subsystems; reactions are grouped by the subsystem or pathway that their identifiers have in BiGG, VMH, KEGG or MetaCyc, so a group may be only a fragment of its pathway.

1. ATP:glycerol 3-phosphotransferase, EC 2.7.1.30
   ATP + Glycerol <=> ADP + Glycerol-3-phosphate + H+  (cytosol_0)
   Genes: GRMZM2G023163_T01.CDS

2. Aldose reductase, EC 1.1.1.21
   Glycerol + NADP => NADPH + H+ + D-Glyceraldehyde  (plastid_0)
   Genes: unknown gene

3. D-Glyceraldehyde:NAD+ oxidoreductase, EC 1.2.1.3
   D-Glyceraldehyde + H2O + NAD => NADH + 2 H+ + Glycerate  (cytosol_0)
   Genes: unknown gene